# Cardiolipin Biosynthesis CL(18:0/18:1(11Z)/22:6(4Z,7Z,10Z,13Z,16Z,19Z)/18:0) (SMP0078346, PW079362)

Organism: Bos taurus
Category: Metabolite Pathway / Metabolic
Propagated by homology from SMP0028148

## Description
Cardiolipin (CL) is an important component of the inner mitochondrial membrane where it constitutes about 20% of the total lipid composition. It is essential for the optimal function of numerous enzymes that are involved in mitochondrial energy metabolism. (Wikipedia) Cardiolipin biosynthesis occurs mainly in the mitochondria, but there also exists an alternative synthesis route for CDP-diacylglycerol that takes place in the endoplasmic reticulum. This second route may supplement this pathway. All membrane-localized enzymes are coloured dark green in the image. First, dihydroxyacetone phosphate (or glycerone phosphate) from glycolysis is used by the cytosolic enzyme glycerol-3-phosphate dehydrogenase [NAD(+)] to synthesize sn-glycerol 3-phosphate. Second, the mitochondrial outer membrane enzyme glycerol-3-phosphate acyltransferase esterifies an acyl-group to the sn-1 position of sn-glycerol 3-phosphate to form 1-acyl-sn-glycerol 3-phosphate (lysophosphatidic acid or LPA). Third, the enzyme 1-acyl-sn-glycerol-3-phosphate acyltransferase converts LPA into phosphatidic acid (PA or 1,2-diacyl-sn-glycerol 3-phosphate) by esterifying an acyl-group to the sn-2 position of the glycerol backbone. PA is then transferred to the inner mitochondrial membrane to continue cardiolipin synthesis. Fourth, magnesium-dependent phosphatidate cytidylyltransferase catalyzes the conversion of PA into CDP-diacylglycerol. Fifth, CDP-diacylglycerol--glycerol-3-phosphate 3-phosphatidyltransferase synthesizes phosphatidylglycerophosphate (PGP). Sixth, phosphatidylglycerophosphatase and protein-tyrosine phosphatase dephosphorylates PGP to form phosphatidylglycerol (PG). Last, cardiolipin synthase catalyzes the synthesis of cardiolipin by transferring a phosphatidyl group from a second CDP-diacylglycerol to PG. It requires a divalent metal cation cofactor.

## Steps
1. NADH + Dihydroxyacetone phosphate + Hydrogen Ion => NAD + Glycerol 3-phosphate; enzyme: Glycerol-3-phosphate dehydrogenase [NAD(+)], cytoplasmic (GPD1)
2. Stearoyl-CoA + Glycerol 3-phosphate => Coenzyme A + LPA(18:0/0:0); enzyme: Dihydroxyacetone phosphate acyltransferase (GNPAT)
3. LPA(18:0/0:0) + cis-Vaccenoyl-CoA => Coenzyme A + PA(18:0/18:1(11Z)); enzyme: 1-acyl-sn-glycerol-3-phosphate acyltransferase delta (AGPAT4)
4. Transport: PA(18:0/18:1(11Z)) [Mitochondrial Outer Membrane] => PA(18:0/18:1(11Z)) [Mitochondrial Inner Membrane]
5. Cytidine triphosphate + PA(18:0/18:1(11Z)) => CDP-DG(18:0/18:1(11Z)) + Pyrophosphate; enzyme: Phosphatidate cytidylyltransferase 2 (CDS2); EC 2.7.7.41
6. CDP-DG(18:0/18:1(11Z)) + Glycerol 3-phosphate => Cytidine monophosphate + PGP(18:0/18:1(11Z)); enzyme: CDP-diacylglycerol--glycerol-3-phosphate 3-phosphatidyltransferase, mitochondrial (PGS1); EC 2.7.8.5
7. Water + PGP(18:0/18:1(11Z)) => PG(18:0/18:1(11Z)) + Phosphate; enzyme: Protein tyrosine phosphatase, mitochondrial 1 (PTPMT1)
8. PG(18:0/18:1(11Z)) + CDP-DG(22:6(4Z,7Z,10Z,13Z,16Z,19Z)/18:0) => Cytidine monophosphate + CL(18:0/18:1(11Z)/22:6(4Z,7Z,10Z,13Z,16Z,19Z)/18:0); enzyme: CRLS1 protein (CRLS1)

## Linked pathways
Glycolysis via Dihydroxyacetone phosphate

## Proteins
Glycerol-3-phosphate dehydrogenase [NAD(+)], cytoplasmic (GPD1, Q5EA88); Phosphatidate cytidylyltransferase 2 (CDS2, A0JNC1); Dihydroxyacetone phosphate acyltransferase (GNPAT, A4IF87); CDP-diacylglycerol--glycerol-3-phosphate 3-phosphatidyltransferase, mitochondrial (PGS1, Q2KJ28); CRLS1 protein (CRLS1, A5PJS7); Protein tyrosine phosphatase, mitochondrial 1 (PTPMT1, Q2NKZ7); 1-acyl-sn-glycerol-3-phosphate acyltransferase delta (AGPAT4, Q5E9R2)

## Metabolites
CDP-DG(18:0/18:1(11Z)); CDP-DG(22:6(4Z,7Z,10Z,13Z,16Z,19Z)/18:0); CL(18:0/18:1(11Z)/22:6(4Z,7Z,10Z,13Z,16Z,19Z)/18:0); Coenzyme A; Cytidine monophosphate; Cytidine triphosphate; Dihydroxyacetone phosphate; Glycerol 3-phosphate; Hydrogen Ion; LPA(18:0/0:0); NAD; NADH; PA(18:0/18:1(11Z)); PG(18:0/18:1(11Z)); PGP(18:0/18:1(11Z)); Phosphate; Pyrophosphate; Stearoyl-CoA; Water; cis-Vaccenoyl-CoA

## References
PMID 22409430, PMID 16305752, PMID 19393038